Cardiolipin Biosynthesis CL(18:2(9Z,12Z)/20:0/20:0/20:1(11Z)) (SMP0081988, PW083004)

Organism: Arabidopsis thaliana
Category: Metabolic

Summary:
Cardiolipin (CL) is an important component of the inner mitochondrial membrane, and it is essential for the optimal function of numerous enzymes that are involved in mitochondrial energy metabolism (Wikipedia). Cardiolipin biosynthesis occurs mainly in the mitochondria. All membrane-localized enzymes are coloured dark green in the image. First, dihydroxyacetone phosphate (or glycerone phosphate) from glycolysis is used by the chloroplastic enzyme glycerol-3-phosphate dehydrogenase [NAD(+)] to synthesize sn-glycerol 3-phosphate. Second, the mitochondrial enzyme glycerol-3-phosphate acyltransferase esterifies an acyl-group to the sn-1 position of sn-glycerol 3-phosphate to form 1-acyl-sn-glycerol 3-phosphate (lysophosphatidic acid or LPA). Third, the enzyme 1-acyl-sn-glycerol-3-phosphate acyltransferase converts LPA into phosphatidic acid (PA or 1,2-diacyl-sn-glycerol 3-phosphate) by esterifying an acyl-group to the sn-2 position of the glycerol backbone. PA is then transferred to the inner mitochondrial membrane to continue cardiolipin synthesis. Fourth, magnesium-dependent phosphatidate cytidylyltransferase catalyzes the conversion of PA into CDP-diacylglycerol. Fifth, CDP-diacylglycerol--glycerol-3-phosphate 3-phosphatidyltransferase synthesizes phosphatidylglycerophosphate (PGP). Sixth, phosphatidylglycerophosphatase and protein-tyrosine phosphatase dephosphorylates PGP to form phosphatidylglycerol (PG). Last, cardiolipin synthase catalyzes the synthesis of cardiolipin by transferring a phosphatidyl group from a second CDP-diacylglycerol to PG. It requires a divalent metal cation cofactor.

Reactions:
1. NADH + Dihydroxyacetone phosphate + Hydrogen Ion => NAD + Glycerol 3-phosphate; enzyme: Glycerol-3-phosphate dehydrogenase [NAD(+)], chloroplastic (DHAPRD)
2. Linoleoyl-CoA + Glycerol 3-phosphate => Coenzyme A + LPA(18:2(9Z,12Z)/0:0); enzyme: glycerol-3-phosphate acyltransferase 1 (GPAT1)
3. Eicosanoyl-CoA + LPA(18:2(9Z,12Z)/0:0) => Coenzyme A + PA(18:2(9Z,12Z)/20:0); enzyme: 1-acyl-sn-glycerol-3-phosphate acyltransferase 3 (LPAT3)
4. Transport: PA(18:2(9Z,12Z)/20:0) [Mitochondrial Outer Membrane] => PA(18:2(9Z,12Z)/20:0) [Mitochondrial Inner Membrane]
5. PA(18:2(9Z,12Z)/20:0) + Cytidine triphosphate => CDP-DG(18:2(9Z,12Z)/20:0) + Pyrophosphate; enzyme: Phosphatidate cytidylyltransferase 1 (CDS1); EC 2.7.7.41
6. CDP-DG(18:2(9Z,12Z)/20:0) + Glycerol 3-phosphate => PGP(18:2(9Z,12Z)/20:0) + Cytidine monophosphate; enzyme: CDP-diacylglycerol--glycerol-3-phosphate 3-phosphatidyltransferase 1, chloroplastic (PGP1); EC 2.7.8.5
7. PGP(18:2(9Z,12Z)/20:0) + Water => PG(18:2(9Z,12Z)/20:0) + Phosphate; enzyme: Putative dual specificity protein phosphatase DSP8 (AT2G35680)
8. CDP-DG(20:0/20:1(11Z)) + PG(18:2(9Z,12Z)/20:0) => Cytidine monophosphate + CL(18:2(9Z,12Z)/20:0/20:0/20:1(11Z)); enzyme: Cardiolipin synthase (CMP-forming), mitochondrial (CLS)

Linked pathways:
Glycolysis via Dihydroxyacetone phosphate

Proteins:
Cardiolipin synthase (CMP-forming), mitochondrial (CLS, Q93YW7); Phosphatidate cytidylyltransferase 1 (CDS1, O04928); 1-acyl-sn-glycerol-3-phosphate acyltransferase 3 (LPAT3, Q9SYC8); Putative dual specificity protein phosphatase DSP8 (AT2G35680, Q9ZQP1); glycerol-3-phosphate acyltransferase 1 (GPAT1, Q9SHJ5); CDP-diacylglycerol--glycerol-3-phosphate 3-phosphatidyltransferase 1, chloroplastic (PGP1, O80952); Glycerol-3-phosphate dehydrogenase [NAD(+)] 1, chloroplastic (DHAPRD, Q9SCX9)

Metabolites:
CDP-DG(18:2(9Z,12Z)/20:0); CDP-DG(20:0/20:1(11Z)); CL(18:2(9Z,12Z)/20:0/20:0/20:1(11Z)); Coenzyme A; Cytidine monophosphate; Cytidine triphosphate; Dihydroxyacetone phosphate; Eicosanoyl-CoA; Glycerol 3-phosphate; Hydrogen Ion; LPA(18:2(9Z,12Z)/0:0); Linoleoyl-CoA; NAD; NADH; PA(18:2(9Z,12Z)/20:0); PG(18:2(9Z,12Z)/20:0); PGP(18:2(9Z,12Z)/20:0); Phosphate; Pyrophosphate; Water